One subsystem of 33035.0 (lanl/friendlyNets), a genome-scale metabolic model of Blautia producta: 4 reactions and 7 genes.
The model file names no subsystems; reactions are grouped by the subsystem or pathway that their identifiers have in BiGG, VMH, KEGG or MetaCyc, so a group may be only a fragment of its pathway.

1. ATP:5-dehydro-2-deoxy-D-gluconate 6-phosphotransferase, EC 2.7.1.92
   5-Dehydro-2-deoxy-D-gluconate + ATP -> DKHP + ADP + H+  (cytosol)
   Genes: WP_115623481.1

2. 2-Deoxy-5-keto-D-gluconic acid 6-phosphate Dihydroxyacetone phosphate-lyase, EC 4.1.2.29
   DKHP <-> 3-Oxopropanoate + Glycerone-phosphate  (cytosol)
   Genes: WP_115623472.1

3. 5-Deoxy-glucuranate isomerase, EC 5.3.1.-
   5-Deoxy glucuronic acid <-> DKH  (cytosol)
   Genes: WP_130182852.1

4. 2,4,6/3,5-Pentahydroxycyclohexanone hydro-lyase, EC 4.2.1.44
   2-Inosose -> DKDI + H2O  (cytosol)
   Genes: WP_029467827.1 or WP_029470344.1 or WP_130183139.1 or WP_029467822.1

Genes: WP_115623481.1, WP_115623472.1, WP_130182852.1, WP_029467827.1, WP_029470344.1, WP_130183139.1, WP_029467822.1

Subsystem: Inositol phosphate metabolism